One subsystem of P2_D4 (Mvgnu/glyclact), a genome-scale metabolic model of an organism or community that the file does not name: 16 reactions and 20 genes.
The model file names no subsystems; reactions are grouped by the subsystem or pathway that their identifiers have in BiGG, VMH, KEGG or MetaCyc, so a group may be only a fragment of its pathway.

- N-Acetyl-D-mannosamine + H2O + Phosphoenolpyruvate <-> N-Acetylneuraminate + Phosphate in the cytosol. N-Acetylneuraminate pyruvate-lyase (EC 2.5.1.56), no gene assigned.
- 2 Undecaprenyl-diphospho-N-acetylmuramoyl-(N-acetylglucosamine)-L-ala-D-glu-meso-2,6-diaminopimeloyl-D-ala-D-ala [cytosol] -> 2 H+ [cytosol] + Two linked disacharide pentapeptide murein units (uncrosslinked, middle of chain) [periplasm] + 2 Undecaprenyl diphosphate [cytosol]. Murein polymerizing transglycosylase, encoded by EOLJMFIJ_02881 or EOLJMFIJ_03300 or EOLJMFIJ_03526 or EOLJMFIJ_03871 or (EOLJMFIJ_02881 and EOLJMFIJ_03972) or (EOLJMFIJ_03526 and EOLJMFIJ_03972) or (EOLJMFIJ_03871 and EOLJMFIJ_03972) or (EOLJMFIJ_00072 and EOLJMFIJ_02825 and EOLJMFIJ_03972) or (EOLJMFIJ_02825 and EOLJMFIJ_02881 and EOLJMFIJ_03972) or (EOLJMFIJ_02825 and EOLJMFIJ_03526 and EOLJMFIJ_03972) or (EOLJMFIJ_02825 and EOLJMFIJ_03871 and EOLJMFIJ_03972).
- Two linked disacharide pentapeptide murein units (uncrosslinked, middle of chain) -> D-Alanine + Two disacharide linked murein units, pentapeptide crosslinked tetrapeptide (A2pm->D-ala) (middle of chain) in the periplasm. Murein crosslinking transpeptidase 1A:(A2pm->D-ala) (periplasm), encoded by EOLJMFIJ_02186 or EOLJMFIJ_02820 or EOLJMFIJ_02881 or EOLJMFIJ_03301 or EOLJMFIJ_03526 or (EOLJMFIJ_02820 and EOLJMFIJ_02881 and EOLJMFIJ_03301) or (EOLJMFIJ_02820 and EOLJMFIJ_03301 and EOLJMFIJ_03526).
- H2O + Two disacharide linked murein units, pentapeptide crosslinked tetrapeptide (A2pm->D-ala) (middle of chain) -> D-Alanine + Two disacharide linked murein units, tetrapeptide corsslinked tetrapeptide (A2pm->D-ala) (middle of chain) in the periplasm. Murein D,D-carboxypeptidase (murein5px4p) (periplasm) (EC 3.4.16.4), encoded by EOLJMFIJ_00099 or EOLJMFIJ_00604 or EOLJMFIJ_01705 or EOLJMFIJ_01925 or EOLJMFIJ_03298.
- H2O + Two disacharide linked murein units, pentapeptide crosslinked tetrapeptide (A2pm->D-ala) (middle of chain) -> D-Alanyl-D-alanine + Two disacharide linked murein units, tripeptide crosslinked tetrapeptide (A2pm->D-ala) (middle of chain) in the periplasm. Murein L,D-carboxypeptidase (murein5px4p) (periplasm) (EC 3.4.17.13), encoded by EOLJMFIJ_00583 or EOLJMFIJ_00713 or EOLJMFIJ_00997 or EOLJMFIJ_01936 or EOLJMFIJ_04018.
- Two linked disacharide pentapeptide murein units (uncrosslinked, middle of chain) -> D-Alanyl-D-alanine + Two disacharide linked murein units, pentapeptide corsslinked tripeptide (A2pm->A2pm) (middle of chain) in the periplasm. Murein crosslinking transpeptidase 1B:(A2pm->A2pm) (periplasm), encoded by EOLJMFIJ_00713 or EOLJMFIJ_00997 or EOLJMFIJ_02881 or EOLJMFIJ_03526.
- H2O + Two disacharide linked murein units, pentapeptide corsslinked tripeptide (A2pm->A2pm) (middle of chain) -> D-Alanyl-D-alanine + Two disacharide linked murein units, tripeptide crosslinked tripeptide (A2pm->A2pm) (middle of chain) in the periplasm. Murein L,D-carboxypeptidase (murein5px3p) (periplasm) (EC 3.4.17.13), encoded by EOLJMFIJ_00583 or EOLJMFIJ_00713 or EOLJMFIJ_00997 or EOLJMFIJ_01936 or EOLJMFIJ_04018.
- H2O + Two linked disacharide pentapeptide murein units (uncrosslinked, middle of chain) -> D-Alanine + Two linked disacharide pentapeptide and tetrapeptide murein units (uncrosslinked, middle of chain) in the periplasm. Murein D,D-carboxypeptidase (murein5p5p) (periplasm) (EC 3.4.16.4), encoded by EOLJMFIJ_00099 or EOLJMFIJ_00604 or EOLJMFIJ_01705 or EOLJMFIJ_01925 or EOLJMFIJ_03298.
- H2O + Two linked disacharide pentapeptide and tetrapeptide murein units (uncrosslinked, middle of chain) -> D-Alanine + Two linked disacharide tetrapeptide murein units (uncrosslinked, middle of chain) in the periplasm. Murein D,D-carboxypeptidase (murein5p4p) (periplasm) (EC 3.4.16.4), encoded by EOLJMFIJ_00099 or EOLJMFIJ_00604 or EOLJMFIJ_01705 or EOLJMFIJ_01925 or EOLJMFIJ_03298.
- H2O + Two linked disacharide tetrapeptide murein units (uncrosslinked, middle of chain) -> D-Alanine + Two linked disacharide tetrapeptide and tripeptide murein units (uncrosslinked, middle of chain) in the periplasm. Murein L,D-carboxypeptidase (murein4p4p) (periplasm) (EC 3.4.17.13), encoded by EOLJMFIJ_00583 or EOLJMFIJ_00713 or EOLJMFIJ_00997 or EOLJMFIJ_01936 or EOLJMFIJ_04018.
- H2O + Two linked disacharide tetrapeptide and tripeptide murein units (uncrosslinked, middle of chain) -> D-Alanine + Two linked disacharide tripeptide murein units (uncrosslinked, middle of chain) in the periplasm. Murein L,D-carboxypeptidase (murein4p3p) (periplasm) (EC 3.4.17.13), encoded by EOLJMFIJ_00583 or EOLJMFIJ_00713 or EOLJMFIJ_00997 or EOLJMFIJ_01936 or EOLJMFIJ_04018.
- H2O + Two linked disacharide pentapeptide murein units (uncrosslinked, middle of chain) -> D-Alanyl-D-alanine + Two linked disacharide pentapeptide and tripeptide murein units (uncrosslinked, middle of chain) in the periplasm. Murein L,D-carboxypeptidase (murein5p5p) (periplasm) (EC 3.4.17.13), encoded by EOLJMFIJ_00583 or EOLJMFIJ_00713 or EOLJMFIJ_00997 or EOLJMFIJ_01936 or EOLJMFIJ_04018.
- H2O + Two linked disacharide pentapeptide and tripeptide murein units (uncrosslinked, middle of chain) -> D-Alanine + Two linked disacharide tetrapeptide and tripeptide murein units (uncrosslinked, middle of chain) in the periplasm. Murein D,D-carboxypeptidase (murein5p3p) (periplasm) (EC 3.4.16.4), encoded by EOLJMFIJ_00099 or EOLJMFIJ_00604 or EOLJMFIJ_01705 or EOLJMFIJ_01925 or EOLJMFIJ_03298.
- Two linked disacharide pentapeptide murein units (uncrosslinked, middle of chain) [periplasm] + Undecaprenyl-diphospho-N-acetylmuramoyl-(N-acetylglucosamine)-L-ala-D-glu-meso-2,6-diaminopimeloyl-D-ala-D-ala [cytosol] -> H+ [cytosol] + Three linked disacharide pentapeptide murein units (uncrosslinked, middle of chain) [periplasm] + Undecaprenyl diphosphate [cytosol]. Murein polymerizing transglycosylase 2 (three linked units), encoded by EOLJMFIJ_02881 or EOLJMFIJ_03300 or EOLJMFIJ_03526 or EOLJMFIJ_03871 or (EOLJMFIJ_02881 and EOLJMFIJ_03972) or (EOLJMFIJ_03526 and EOLJMFIJ_03972) or (EOLJMFIJ_03871 and EOLJMFIJ_03972) or (EOLJMFIJ_00072 and EOLJMFIJ_02825 and EOLJMFIJ_03972) or (EOLJMFIJ_02825 and EOLJMFIJ_02881 and EOLJMFIJ_03972) or (EOLJMFIJ_02825 and EOLJMFIJ_03526 and EOLJMFIJ_03972) or (EOLJMFIJ_02825 and EOLJMFIJ_03871 and EOLJMFIJ_03972).
- Three linked disacharide pentapeptide murein units (uncrosslinked, middle of chain) -> 2 D-Alanine + Three disacharide linked murein units (pentapeptide crosslinked tetrapeptide (A2pm->D-ala) tetrapeptide corsslinked tetrapeptide (A2pm->D-ala)) (middle of chain) in the periplasm. Murein crosslinking transpeptidase 1A:(A2pm->D-ala) (periplasm), encoded by EOLJMFIJ_02186 or EOLJMFIJ_02820 or EOLJMFIJ_02881 or EOLJMFIJ_03301 or EOLJMFIJ_03526 or (EOLJMFIJ_02820 and EOLJMFIJ_02881 and EOLJMFIJ_03301) or (EOLJMFIJ_02820 and EOLJMFIJ_03301 and EOLJMFIJ_03526).
- H2O + Three disacharide linked murein units (pentapeptide crosslinked tetrapeptide (A2pm->D-ala) tetrapeptide corsslinked tetrapeptide (A2pm->D-ala)) (middle of chain) -> D-Alanine + Three disacharide linked murein units (tetrapeptide crosslinked tetrapeptide (A2pm->D-ala) & tetrapeptide corsslinked tetrapeptide (A2pm->D-ala)) (middle of chain) in the periplasm. Murein D,D-carboxypeptidase (murein5px4px4p) (periplasm) (EC 3.4.16.4), encoded by EOLJMFIJ_00099 or EOLJMFIJ_00604 or EOLJMFIJ_01705 or EOLJMFIJ_01925 or EOLJMFIJ_03298.

Subsystem: Murein Biosynthesis